P. pastoris model iMT1026 v3 (Ampholyt/ppa-yli-comparison): Pyridoxine Metabolism
Organism: Komagataella phaffii GS115
14 reactions and 7 genes.

- L-Glutamine + Glyceraldehyde 3-phosphate + D-Ribulose 5-phosphate => 3 H2O + H+ + Phosphate + L-Glutamate + Pyridoxal 5'-phosphate in the cytosol. pyridoxal 5'-phosphate synthase (glutamine hydrolysing) (EC 4.3.3.6), encoded by PAS_chr1-4_0392 or PAS_chr1-4_0393.
- L-Glutamate + 2-Oxo-3-hydroxy-4-phosphobutanoate <=> 2-Oxoglutarate + O-Phospho-4-hydroxy-L-threonine in the cytosol. O-Phospho-4-hydroxy-L-threonine:2-oxoglutarate aminotransferase (EC 2.6.1.52), encoded by PAS_chr3_0566.
- NAD+ + Pyruvate + Glyceraldehyde 3-phosphate + O-Phospho-4-hydroxy-L-threonine => 2 H2O + Phosphate + 2 CO2 + NADH + Pyridoxine 5'-phosphate in the cytosol. pyridoxine 5'-phosphate synthase, no gene assigned.
- Oxygen + Pyridoxine 5'-phosphate <=> Pyridoxal 5'-phosphate + H2O2 in the cytosol. pyridoxine 5'-phosphate oxidase (EC 1.4.3.5), encoded by PAS_chr1-1_0448.
- H2O + Pyridoxal 5'-phosphate => Phosphate + Pyridoxal in the cytosol. pyridoxal phosphatase, encoded by PAS_chr1-4_0144 or PAS_chr2-1_0273.
- H+ + NADPH + Pyridoxal => NADP + Pyridoxine in the cytosol. pyridoxine dehydrogenase (EC 1.1.1.65), encoded by PAS_chr4_0550 or PAS_chr1-1_0448.
- ATP + Pyridoxine => H+ + ADP + Pyridoxine 5'-phosphate in the cytosol. pyridoxine kinase (EC 2.7.1.35), encoded by PAS_chr1-4_0144 or PAS_chr2-1_0273.
- Oxygen + Pyridoxine => Pyridoxal + H2O2 in the cytosol. pyridoxine oxidase (EC 1.4.3.5), encoded by PAS_chr1-1_0448. Closed in the default model.
- ATP + Pyridoxal => H+ + ADP + Pyridoxal 5'-phosphate in the cytosol. pyridoxal kinase (EC 2.7.1.35), encoded by PAS_chr1-4_0144 or PAS_chr2-1_0273.
- 2 H2O + Ammonium + 0.5 Oxygen + Pyridoxal => 2 H2O2 + Pyridoxamine in the cytosol. pyridoxal oxidase (EC 1.4.3.5), encoded by PAS_chr1-1_0448.
- ATP + Pyridoxamine => H+ + ADP + Pyridoxamine 5'-phosphate in the cytosol. pyridoxamine kinase (EC 2.7.1.35), encoded by PAS_chr1-4_0144 or PAS_chr2-1_0273.
- H2O + Pyridoxamine 5'-phosphate => Phosphate + Pyridoxamine in the cytosol. hypothetical enyme (EC 3.1.3.74), encoded by PAS_chr1-4_0144 or PAS_chr2-1_0273.
- H2O + Oxygen + Pyridoxamine 5'-phosphate => Ammonium + Pyridoxal 5'-phosphate + H2O2 in the cytosol. pyridoxamine 5'-phosphate oxidase (EC 1.4.3.5), encoded by PAS_chr1-1_0448.
- H2O + 2 NAD+ + D-Erythrose 4-phosphate <=> 3 H+ + 2 NADH + 2-Oxo-3-hydroxy-4-phosphobutanoate in the cytosol. erythrose-4-phosphate dehydrogenase, no gene assigned.

Genes: PAS_chr4_0550, PAS_chr1-1_0448, PAS_chr1-4_0392, PAS_chr1-4_0393, PAS_chr1-4_0144, PAS_chr2-1_0273, PAS_chr3_0566